Model Exported from COBRA Toolbox (hongzhonglu/yeast_GEM_multi_omics_analysis): Phenylalanine, tyrosine and tryptophan biosynthesis
Organism: Saccharomyces cerevisiae S288C
18 reactions and 13 genes.

reaction | equation | compartment | EC | gene rule | PMID
2-deoxy-D-arabino-heptulosonate 7-phosphate synthetase | D-erythrose 4-phosphate + H2O + phosphoenolpyruvate => 7-phospho-2-dehydro-3-deoxy-D-arabino-heptonic acid + phosphate | cytoplasm | - | ARO3 or ARO4 | -
3-deoxy-D-arabino-heptulosonate 7-phosphate synthetase | D-erythrose 4-phosphate + H2O + phosphoenolpyruvate => 7-phospho-2-dehydro-3-deoxy-D-arabino-heptonic acid + phosphate | cytoplasm | - | ARO4 or ARO3 | -
3-dehydroquinate synthase | 7-phospho-2-dehydro-3-deoxy-D-arabino-heptonic acid => 3-dehydroquinate + phosphate | cytoplasm | - | ARO1 | -
3-dehydroquinate dehydratase | 3-dehydroquinate => 3-dehydroshikimate + H2O | cytoplasm | - | ARO1 | -
shikimate dehydrogenase | 3-dehydroshikimate + H+ + NADPH => NADP(+) + shikimate | cytoplasm | - | ARO1 | -
prephenate dehydrogenase (NADP) | NADP(+) + prephenate => 3-(4-hydroxyphenyl)pyruvate + CO2 + NADPH | cytoplasm | - | TYR1 | -
shikimate kinase | ATP + shikimate => 3-phosphoshikimic acid + ADP + H+ | cytoplasm | - | ARO1 | -
3-phosphoshikimate 1-carboxyvinyltransferase | 3-phosphoshikimic acid + phosphoenolpyruvate => 5-O-(1-carboxyvinyl)-3-phosphoshikimic acid + phosphate | cytoplasm | - | ARO1 | -
chorismate synthase | 5-O-(1-carboxyvinyl)-3-phosphoshikimic acid => chorismate + phosphate | cytoplasm | - | ARO2 | -
anthranilate synthase | chorismate + L-glutamine => anthranilate + H+ + L-glutamate + pyruvate | cytoplasm | - | TRP2 and TRP3 | -
anthranilate phosphoribosyltransferase | anthranilate + PRPP => diphosphate + N-(5-phospho-beta-D-ribosyl)anthranilate | cytoplasm | - | TRP4 | -
phosphoribosylanthranilate isomerase | N-(5-phospho-beta-D-ribosyl)anthranilate => 1-(2-carboxyphenylamino)-1-deoxy-D-ribulose 5-phosphate | cytoplasm | - | TRP1 | -
indole-3-glycerol-phosphate synthase | 1-(2-carboxyphenylamino)-1-deoxy-D-ribulose 5-phosphate + H+ => 1-C-(indol-3-yl)glycerol 3-phosphate + CO2 + H2O | cytoplasm | - | TRP3 | -
tryptophan synthase (indoleglycerol phosphate) | 1-C-(indol-3-yl)glycerol 3-phosphate + L-serine => glyceraldehyde 3-phosphate + H2O + L-tryptophan | cytoplasm | - | TRP5 | -
tryptophan transaminase | 2-oxoglutarate + L-tryptophan => indole-3-pyruvate + L-glutamate | cytoplasm | - | ARO8 | -
phenylalanine transaminase | 2-oxoglutarate + L-phenylalanine <=> keto-phenylpyruvate + L-glutamate | cytoplasm | - | ARO8 | -
chorismate mutase | chorismate => prephenate | cytoplasm | - | ARO7 | -
prephenate dehydratase | H+ + prephenate => CO2 + H2O + keto-phenylpyruvate | cytoplasm | - | PHA2 | -